# Mismatch repair - Mycobacterium tuberculosis variant bovis AF2122/97
KEGG pathway mbo03430
Organism: Mycobacterium tuberculosis variant bovis AF2122/97 (Prokaryotes > Bacteria > Actinomycetota > Mycobacterium)
Derived from the reference map by orthology, which does not show that the pathway is active here.
Class: Genetic Information Processing > Replication and repair

[Genes]
  uvrD1 (BQ2027_MB0974): probable atp-dependent dna helicase ii uvrd1 [K03657; EC 5.6.2.4]
  uvrD2 (BQ2027_MB3222C): probable atp-dependent dna helicase ii uvrd2 [K03657; EC 5.6.2.4]
  BQ2027_MB3226C: PROBABLE ATP-DEPENDENT DNA HELICASE [K03657; EC 5.6.2.4]
  xseA (BQ2027_MB1138C): PROBABLE EXODEOXYRIBONUCLEASE VII (LARGE SUBUNIT) XSEA (EXONUCLEASE VII LARGE SUBUNIT) [K03601; EC 3.1.11.6]
  xseB (BQ2027_MB1137C): Probable exodeoxyribonuclease VII (small subunit) xseB (Exonuclease VII small subunit) [K03602; EC 3.1.11.6]
  ssb (BQ2027_MB0055): single-strand binding protein ssb (helix-destabilizing protein) [K03111]
  BQ2027_MB2505C: hypothetical protein [K03111]
  dnaE1 (BQ2027_MB1574): probable dna polymerase iii (alpha chain) dnae1 (dna nucleotidyltransferase) [K02337; EC 2.7.7.7]
  dnaN (BQ2027_MB0002): DNA POLYMERASE III (BETA CHAIN) DNAN (DNA NUCLEOTIDYLTRANSFERASE) [K02338; EC 2.7.7.7]
  dnaZX (BQ2027_MB3748C): DNA POLYMERASE III (SUBUNIT GAMMA/TAU) DNAZ/X [K02343; EC 2.7.7.7]
  BQ2027_MB2436C: hypothetical protein [K02340; EC 2.7.7.7]
  BQ2027_MB3668C: possible dna polymerase [K02341; EC 2.7.7.7]
  BQ2027_MB2214: hypothetical protein [K02342; EC 2.7.7.7]
  dnaQ (BQ2027_MB3738C): probable dna polymerase iii (epsilon subunit) dnaq [K02342; EC 2.7.7.7]
  ligA (BQ2027_MB3039C): dna ligase [nad dependent] liga (polydeoxyribonucleotide synthase [nad+]) [K01972; EC 6.5.1.2]
